Degradation of flavonoids - Cronobacter sakazakii ATCC 29544
KEGG pathway csj00946
Organism: Cronobacter sakazakii ATCC 29544 (Prokaryotes > Bacteria > Enterobacteria > Cronobacter)
Derived from the reference map by orthology, which does not show that the pathway is active here.
Class: Metabolism > Biosynthesis of other secondary metabolites

Flavonoids are polyphenolic compounds with the C6-C3-C6 skeleton structure. Natural flavonoids, including their O-glycoside and C-glycoside forms, are synthesized as plant secondary metabolites and thus ubiquitously found in foods of plant origin. Because of the potential health benefits of dietary flavonoids, there has been much interest in characterizing the involvement of gut microbiome and identifying key metabolites and their interactions. For example, equol metabolized from soy products is known to have estrogenic activity.

Reactions:
  Daidzin => Daidzein. Daidzin + H2O <=> Daidzein + beta-D-Glucose (R13051, EC 3.2.1.21). Catalysed by beta-glucosidase: CSK29544_02430.
  Genistin => Genistein. Genistin + H2O <=> Genistein + beta-D-Glucose (R13052, EC 3.2.1.21). Catalysed by beta-glucosidase: CSK29544_02430.
  Isoquercitrin => Quercetin. Isoquercitrin + H2O <=> Quercetin + beta-D-Glucose (R13065, EC 3.2.1.21). Catalysed by beta-glucosidase: CSK29544_02430.
  Naringenin 7-O-beta-D-glucoside => Naringenin. Naringenin 7-O-beta-D-glucoside + H2O <=> Naringenin + beta-D-Glucose (R13081, EC 3.2.1.21). Catalysed by beta-glucosidase: CSK29544_02430.
